One subsystem of Seed224308_1_SEED_model: B. subtilis (wbryant/incognito), a genome-scale metabolic model of an organism or community that the file does not name: 3 reactions and 4 genes.
The model file names no subsystems; reactions are grouped by the subsystem or pathway that their identifiers have in BiGG, VMH, KEGG or MetaCyc, so a group may be only a fragment of its pathway.

1. Isochorismate pyruvate-hydrolase, EC 3.3.2.1
   Isochorismate + H2O → Pyruvate + 2,3-Dihydroxy-2,3-dihydrobenzoate  (cytosol)
   Genes: Bsu3194 or Bsu0507

2. 2,3-dihydro-2,3-dihydroxybenzoate:NAD+ oxidoreductase, EC 1.3.1.28
   2,3-Dihydroxy-2,3-dihydrobenzoate + NAD ⇌ 2,3-Dihydroxybenzoate + H+ + NADH  (cytosol)
   Genes: Bsu3197

3. rxn04454, EC 4.1.99.-
   Isochorismate → SALC + Pyruvate  (cytosol)
   Genes: Bsu1395

Subsystem: Biosynthesis of siderophore group nonribosomal peptides